Glycerophospholipid metabolism in an organism or community that the file does not name
Subsystem of AAA028G02_SEED_model (celawson87/reverseEcology), a genome-scale metabolic model of an organism or community that the file does not name. It holds 4 reactions and 2 genes.
The model file names no subsystems; reactions are grouped by the subsystem or pathway that their identifiers have in BiGG, VMH, KEGG or MetaCyc, so a group may be only a fragment of its pathway.

1. sn-Glycero-3-phosphoethanolamine glycerophosphohydrolase (rxn01073_c0), EC 3.1.4.2
   H2O + Glycerophosphoethanolamine → Aminoethanol + Glycerol-3-phosphate  (cytosol_0)
   Genes: AAA028G02_CDS_599

2. sn-Glycerol-3-phosphate:NADP+ 2-oxidoreductase (rxn00612_c0), EC 1.1.1.261
   NADP + Glycerol-3-phosphate ⇌ H+ + Glycerone-phosphate + NADPH  (cytosol_0)
   Genes: AAA028G02_CDS_780

3. sn-Glycerol-3-phosphate:NAD+ 2-oxidoreductase (rxn00611_c0), EC 1.1.1.8
   Glycerol-3-phosphate + NAD ⇌ H+ + NADH + Glycerone-phosphate  (cytosol_0)
   Genes: AAA028G02_CDS_780

4. sn-Glycero-3-phosphocholine glycerophosphohydrolase (rxn00758_c0), EC 3.1.4.2
   Glycerophosphocholine + H2O → Glycerol-3-phosphate + Choline  (cytosol_0)
   Genes: AAA028G02_CDS_599